AGORA2 Cutibacterium acnes HL110PA4: Heme synthesis
Organism: Cutibacterium acnes HL110PA4
10 reactions and 11 genes.

1. glutamate-1-semialdehyde aminotransferase (G1SAT), EC 5.4.3.8
   L-Glutamate 1-semialdehyde <=> 5-Amino-4-oxopentanoate  (cytosol)
   Genes: HMPREF9578_RS04255

2. Porphobilinogen Synthase (PPBNGS), EC 4.2.1.24
   2 5-Amino-4-oxopentanoate => 2 Water + proton + Porphobilinogen  (cytosol)
   Genes: HMPREF9578_RS04250

3. Hydroxymethylbilane Synthase (HMBS), EC 2.5.1.61, 4.3.1.8
   Water + 4 Porphobilinogen => Hydroxymethylbilane + 4 Ammonium  (cytosol)
   Genes: HMPREF9578_RS04240

4. Uroporphyrinogen-Iii Synthase (UPP3S), EC 4.2.1.75
   Hydroxymethylbilane => Water + Uroporphyrinogen III  (cytosol)
   Genes: HMPREF9578_RS04165 or HMPREF9578_RS04245

5. Uroporphyrinogen Decarboxylase (Uroporphyrinogen Iii) (UPPDC1), EC 4.1.1.37
   4 proton + Uroporphyrinogen III => 4 Carbon dioxide + Coproporphyrinogen III  (cytosol)
   Genes: HMPREF9578_RS04230

6. Coproporphyrinogen Oxidase (O2 Required) (CPPPGO), EC 1.3.3.3
   Coproporphyrinogen III + 2 proton + O2 => 2 Carbon dioxide + 2 Water + Protoporphyrinogen IX  (cytosol)
   Genes: HMPREF9578_RS07200

7. protoporphyrin hydrolase (PPPH), EC 1.3.3.4
   3 O2 + 2 Protoporphyrinogen IX => 6 Water + 2 Protoporphyrin  (cytosol)
   Genes: HMPREF9578_RS09565 or HMPREF9578_RS04235

8. Ferrochelatase, Cytosol (FCLTc)
   Fe2+ + Protoporphyrin => 2 proton + Protoheme  (cytosol)
   Genes: HMPREF9578_RS04220

9. Heme O synthase (HEMEOS), EC 2.5.1.-
   Farnesyl diphosphate + Water + Protoheme => Heme O + Diphosphate  (cytosol)
   Genes: HMPREF9578_RS03155

10. uroporphyrinogen decarboxylase (uroporphyrinogen I) (UPPDC2b), EC 4.1.1.37
   UroporphyrinogenI + 4 proton => 4 Carbon dioxide + Coproporphyrinogen I  (cytosol)
   Genes: HMPREF9578_RS04230

Genes: HMPREF9578_RS07200, HMPREF9578_RS04220, HMPREF9578_RS04255, HMPREF9578_RS03155, HMPREF9578_RS04240, HMPREF9578_RS04250, HMPREF9578_RS09565, HMPREF9578_RS04235, HMPREF9578_RS04165, HMPREF9578_RS04245, HMPREF9578_RS04230